A KEGG organism pathway
Organism: Lentilactobacillus buchneri NRRL B-30929 (Prokaryotes > Bacteria > Bacilli > Lentilactobacillus)
Projected from a reference pathway through KEGG orthologs, so not all of it need apply to this organism.

[Genes]
  Lbuc_1238: aspartate racemase [K01779; EC 5.1.1.13]

The pathway described above: Nonribosomal peptide structures - Lentilactobacillus buchneri NRRL B-30929
KEGG pathway lbh01054
Class: Metabolism > Metabolism of terpenoids and polyketides
